Glutathione metabolism in Xylanibacter ruminicola
Subsystem of 839.0 (lanl/friendlyNets), a genome-scale metabolic model of Xylanibacter ruminicola. It holds 3 reactions and 5 genes.
The model file names no subsystems; reactions are grouped by the subsystem or pathway that their identifiers have in BiGG, VMH, KEGG or MetaCyc, so a group may be only a fragment of its pathway.

reaction | equation | compartment | EC | gene rule | PMID
rxn00205_c0: Glutathione:hydrogen-peroxide oxidoreductase | 2 GSH + H2O2 → Oxidized glutathione + 2 H2O | cytosol | 1.11.1.9 | QVJ80768.1 or QVJ82099.1 | -
rxn00350_c0: glutathione gamma-glutamylaminopeptidase | H2O + GSH → L-Glutamate + Cys-Gly | cytosol | 2.3.2.2, 3.4.19.13 | - | -
rxn00650_c0: L-cysteinylglycine dipeptidase | Cys-Gly + H2O ⇌ Glycine + L-Cysteine | cytosol | 3.4.11.1, 3.4.11.2, 3.4.11.23 | QVJ80115.1 or QVJ81316.1 or QVJ79609.1 | -

Genes: QVJ80115.1, QVJ81316.1, QVJ79609.1, QVJ80768.1, QVJ82099.1